Mergem of draft translated to metanetx (mergem v1.1.0) (natJimenez/eukaryo_methods): Transport (part 12 of 19)
Organism: an organism or community that the file does not name
2064 reactions and 381 genes.
The model file names no subsystems; reactions are grouped by the subsystem or pathway that their identifiers have in BiGG, VMH, KEGG or MetaCyc, so a group may be only a fragment of its pathway.

reaction | equation | compartment | EC | gene rule | PMID
MNXR101920: Na+/Ca2+-K+ exchange | 4 Sodium [cytosol] + Potassium [extracellular] + Calcium [extracellular] ⇌ 4 Sodium [extracellular] + Potassium [cytosol] + Calcium [cytosol] | several | - | gp___ONE____ZERO____ZERO____SEVEN____FIVE____TWO____NINE____FOUR____NINE__ or gp___ONE____ZERO____ZERO____SEVEN____SIX____FOUR____NINE____ONE____ONE__ or gp___ONE____ZERO____ZERO____SEVEN____SEVEN____THREE____ONE____FIVE____FOUR__ or gp___ONE____ZERO____ZERO____SEVEN____FIVE____EIGHT____TWO____THREE____SIX__ | -
MNXR96438: Ca ATPase | ATP [cytosol] + Calcium [cytosol] + H2O [cytosol] → ADP [cytosol] + Calcium [extracellular] + H+ [extracellular] + Phosphate [cytosol] | several | - | gp___ONE____ZERO____ZERO____SEVEN____FIVE____THREE____TWO____THREE____THREE__ or gp___ONE____ZERO____ZERO____SEVEN____FIVE____NINE____SIX____SEVEN____ZERO__ or gp___ONE____ZERO____ZERO____SEVEN____SIX____FOUR____ZERO____SIX____SIX__ or gp___ONE____ZERO____ZERO____SEVEN____SIX____FOUR____EIGHT____SIX____EIGHT__ | -
MNXR96461: Calcium / sodium antiporter (1:3), reversible | 3 Sodium [extracellular] + Calcium [cytosol] ⇌ 3 Sodium [cytosol] + Calcium [extracellular] | several | - | gp___ONE____ZERO____ZERO____SEVEN____SIX____FIVE____FOUR____ZERO____FOUR__ or gp___ONE____ZERO____ZERO____SEVEN____SIX____ZERO____SEVEN____NINE____NINE__ | -
MNXR101921: Na+/Ca2+-NH4+ exchange | Calcium [extracellular] + Ammonium [extracellular] + 4 Sodium [cytosol] ⇌ Calcium [cytosol] + 4 Sodium [extracellular] + Ammonium [cytosol] | several | - | gp___ONE____ZERO____ZERO____SEVEN____SEVEN____THREE____ONE____FIVE____FOUR__ or gp___ONE____ZERO____ZERO____SEVEN____FIVE____EIGHT____TWO____THREE____SIX__ | -
MNXR100939: Potassium transport  via proton antiport | H+ [Golgi apparatus] + Potassium [cytosol] ⇌ H+ [cytosol] + Potassium [Golgi apparatus] | several | - | gp___ONE____ZERO____ZERO____SEVEN____SIX____NINE____NINE____EIGHT____ONE__ or gp___ONE____ZERO____ZERO____SEVEN____FIVE____NINE____SIX____ONE____ONE__ | -
MNXR101919: Na+-Cl- cotransport | Chloride [extracellular] + Sodium [extracellular] → Chloride [cytosol] + Sodium [cytosol] | several | - | gp___ONE____ZERO____ZERO____SEVEN____FIVE____EIGHT____ZERO____EIGHT____ONE__ | -
MNXR104729: Transport of taurine into the intestinal cells by beta transport system | 2 Sodium [extracellular] + Chloride [extracellular] + Taurine [extracellular] → Chloride [cytosol] + 2 Sodium [cytosol] + Taurine [cytosol] | several | - | gp___ONE____ZERO____ZERO____SEVEN____SIX____FIVE____FOUR____SEVEN____EIGHT__ | -
TAURt4_2: TAURt4 LPAREN 2 RPAREN r | 2 Sodium [extracellular] + Taurine [extracellular] ⇌ 2 Sodium [cytosol] + Taurine [cytosol] | several | - | gp___ONE____ZERO____ZERO____SEVEN____SIX____FIVE____FOUR____SEVEN____EIGHT__ | -
MNXR104735: Taurine transport (sodium symport) (cytosol to peroxisome) | Sodium [cytosol] + Taurine [cytosol] ⇌ Sodium [compartment x] + Taurine [compartment x] | several | - | gp___ONE____ZERO____ZERO____SEVEN____SIX____FIVE____FOUR____SEVEN____EIGHT__ | -
MNXR104733: Neurotransmitter:Sodium Symporter (NSS) TCDB:2.A.22.3.3 | Taurine [cytosol] → Taurine [compartment x] | several | - | gp___ONE____ZERO____ZERO____SEVEN____SIX____FIVE____FOUR____SEVEN____EIGHT__ | -
MNXR163368: Neurotransmitter:Sodium Symporter (Nss) Tcdb:2.A.22.3.3 | Chloride [extracellular] + Sodium [extracellular] + Taurine [extracellular] → Chloride [cytosol] + Sodium [cytosol] + Taurine [cytosol] | several | - | gp___ONE____ZERO____ZERO____SEVEN____SIX____FIVE____FOUR____SEVEN____EIGHT__ | -
MNXR106072: Resistance-Nodulation-Cell Division (RND) TCDB:2.A.60.1.14 | Ursodeoxycholate [extracellular] + Glutathionyl-leuc4 [cytosol] + Bicarbonate [cytosol] → Ursodeoxycholate [cytosol] + Glutathionyl-leuc4 [extracellular] + Bicarbonate [extracellular] | several | - | gp___ONE____ZERO____ZERO____SEVEN____SEVEN____ONE____SEVEN____EIGHT____ZERO__ or gp___ONE____ZERO____ZERO____SEVEN____SEVEN____ONE____FOUR____EIGHT____SEVEN__ | -
MNXR106073: Resistance-Nodulation-Cell Division (RND) TCDB:2.A.60.1.14 | Ursodeoxycholate [extracellular] + S-glutathionyl-2-4-dinitrobenzene [cytosol] + Bicarbonate [cytosol] → Ursodeoxycholate [cytosol] + S-glutathionyl-2-4-dinitrobenzene [extracellular] + Bicarbonate [extracellular] | several | - | gp___ONE____ZERO____ZERO____SEVEN____SEVEN____ONE____SEVEN____EIGHT____ZERO__ or gp___ONE____ZERO____ZERO____SEVEN____SEVEN____ONE____FOUR____EIGHT____SEVEN__ | -
MNXR163173: Ursodeoxycholic acid 3-sulfate ABC bile acid transporter | ATP [cytosol] + H2O [cytosol] + Ursodeoxycholic acid 3-sulfate [cytosol] → ADP [cytosol] + H+ [cytosol] + Phosphate [cytosol] + Ursodeoxycholic acid 3-sulfate [extracellular] | several | - | gp___ONE____ZERO____ZERO____SEVEN____SIX____SEVEN____FIVE____FIVE____EIGHT__ or gp___ONE____ZERO____ZERO____SEVEN____SIX____SIX____SEVEN____FIVE____FOUR__ or gp___ONE____ZERO____ZERO____SIX____EIGHT____NINE____TWO____TWO____ZERO__ or gp___ONE____ZERO____ZERO____SEVEN____SIX____ONE____FIVE____ZERO____THREE__ | -
MNXR106067: Resistance-Nodulation-Cell Division (RND) TCDB:2.A.60.1.14 | Taurolithocholate [extracellular] + S-glutathionyl-2-4-dinitrobenzene [cytosol] + Bicarbonate [cytosol] → Taurolithocholate [cytosol] + S-glutathionyl-2-4-dinitrobenzene [extracellular] + Bicarbonate [extracellular] | several | - | gp___ONE____ZERO____ZERO____SEVEN____SEVEN____ONE____SEVEN____EIGHT____ZERO__ or gp___ONE____ZERO____ZERO____SEVEN____SEVEN____ONE____FOUR____EIGHT____SEVEN__ | -
MNXR106070: Resistance-Nodulation-Cell Division (RND) TCDB:2.A.60.1.14 | Glycolithocholate [extracellular] + S-glutathionyl-2-4-dinitrobenzene [cytosol] + Bicarbonate [cytosol] → Glycolithocholate [cytosol] + S-glutathionyl-2-4-dinitrobenzene [extracellular] + Bicarbonate [extracellular] | several | - | gp___ONE____ZERO____ZERO____SEVEN____SEVEN____ONE____SEVEN____EIGHT____ZERO__ or gp___ONE____ZERO____ZERO____SEVEN____SEVEN____ONE____FOUR____EIGHT____SEVEN__ | -
MNXR106082: Resistance-Nodulation-Cell Division (RND) TCDB:2.A.60.1.14 | Sulfoglycolithocholate(2-) [extracellular] + S-glutathionyl-2-4-dinitrobenzene [cytosol] + Bicarbonate [cytosol] → Sulfoglycolithocholate(2-) [cytosol] + S-glutathionyl-2-4-dinitrobenzene [extracellular] + Bicarbonate [extracellular] | several | - | gp___ONE____ZERO____ZERO____SEVEN____SEVEN____ONE____SEVEN____EIGHT____ZERO__ or gp___ONE____ZERO____ZERO____SEVEN____SEVEN____ONE____FOUR____EIGHT____SEVEN__ | -
MNXR106085: Resistance-Nodulation-Cell Division (RND) TCDB:2.A.60.1.14 | 2-[(4R)-4-[(1S,2S,5R,7R,10R,11S,14R,15R)-2,15-dimethyl-5-(sulfonatooxy)tetracyclo[8.7.0.0^{2,7}.0^{11,15}]heptadecan-14-yl]pentanamido]ethane-1-sulfonate [extracellular] + S-glutathionyl-2-4-dinitrobenzene [cytosol] + Bicarbonate [cytosol] → 2-[(4R)-4-[(1S,2S,5R,7R,10R,11S,14R,15R)-2,15-dimethyl-5-(sulfonatooxy)tetracyclo[8.7.0.0^{2,7}.0^{11,15}]heptadecan-14-yl]pentanamido]ethane-1-sulfonate [cytosol] + S-glutathionyl-2-4-dinitrobenzene [extracellular] + Bicarbonate [extracellular] | several | - | gp___ONE____ZERO____ZERO____SEVEN____SEVEN____ONE____SEVEN____EIGHT____ZERO__ or gp___ONE____ZERO____ZERO____SEVEN____SEVEN____ONE____FOUR____EIGHT____SEVEN__ | -
MNXR106088: Resistance-Nodulation-Cell Division (RND) TCDB:2.A.60.1.14 | S-glutathionyl-2-4-dinitrobenzene [cytosol] + Sulfochenodeoxycholate [extracellular] + Bicarbonate [cytosol] → S-glutathionyl-2-4-dinitrobenzene [extracellular] + Sulfochenodeoxycholate [cytosol] + Bicarbonate [extracellular] | several | - | gp___ONE____ZERO____ZERO____SEVEN____SEVEN____ONE____SEVEN____EIGHT____ZERO__ or gp___ONE____ZERO____ZERO____SEVEN____SEVEN____ONE____FOUR____EIGHT____SEVEN__ | -
MNXR106101: Resistance-Nodulation-Cell Division (RND) TCDB:2.A.60.1.14 | S-glutathionyl-2-4-dinitrobenzene [cytosol] + Bilirubin cytosol [extracellular] + Bicarbonate [cytosol] → S-glutathionyl-2-4-dinitrobenzene [extracellular] + Bilirubin cytosol [cytosol] + Bicarbonate [extracellular] | several | - | gp___ONE____ZERO____ZERO____SEVEN____SEVEN____ONE____SEVEN____EIGHT____ZERO__ or gp___ONE____ZERO____ZERO____SEVEN____SEVEN____ONE____FOUR____EIGHT____SEVEN__ | -
MNXR106104: Resistance-Nodulation-Cell Division (RND) TCDB:2.A.60.1.14 | S-glutathionyl-2-4-dinitrobenzene [cytosol] + Bicarbonate [cytosol] + L-Thyroxine [extracellular] → S-glutathionyl-2-4-dinitrobenzene [extracellular] + Bicarbonate [extracellular] + L-Thyroxine [cytosol] | several | - | gp___ONE____ZERO____ZERO____SEVEN____SEVEN____ONE____SEVEN____EIGHT____ZERO__ or gp___ONE____ZERO____ZERO____SEVEN____SEVEN____ONE____FOUR____EIGHT____SEVEN__ | -
MNXR106107: Resistance-Nodulation-Cell Division (RND) TCDB:2.A.60.1.14 | S-glutathionyl-2-4-dinitrobenzene [cytosol] + Bicarbonate [cytosol] + Triiodothyronine [extracellular] → S-glutathionyl-2-4-dinitrobenzene [extracellular] + Bicarbonate [extracellular] + Triiodothyronine [cytosol] | several | - | gp___ONE____ZERO____ZERO____SEVEN____SEVEN____ONE____SEVEN____EIGHT____ZERO__ or gp___ONE____ZERO____ZERO____SEVEN____SEVEN____ONE____FOUR____EIGHT____SEVEN__ | -
MNXR106110: Resistance-Nodulation-Cell Division (RND) TCDB:2.A.60.1.14 | Reverse-triiodthyronine [extracellular] + S-glutathionyl-2-4-dinitrobenzene [cytosol] + Bicarbonate [cytosol] → Reverse-triiodthyronine [cytosol] + S-glutathionyl-2-4-dinitrobenzene [extracellular] + Bicarbonate [extracellular] | several | - | gp___ONE____ZERO____ZERO____SEVEN____SEVEN____ONE____SEVEN____EIGHT____ZERO__ or gp___ONE____ZERO____ZERO____SEVEN____SEVEN____ONE____FOUR____EIGHT____SEVEN__ | -
MNXR106119: Resistance-Nodulation-Cell Division (RND) TCDB:2.A.60.1.5 | S-glutathionyl-2-4-dinitrobenzene [cytosol] + Bicarbonate [cytosol] + Leukotriene C4 ER [extracellular] → S-glutathionyl-2-4-dinitrobenzene [extracellular] + Bicarbonate [extracellular] + Leukotriene C4 ER [cytosol] | several | - | gp___ONE____ZERO____ZERO____SEVEN____SEVEN____FOUR____TWO____NINE____EIGHT__ | -
MNXR106122: Resistance-Nodulation-Cell Division (RND) TCDB:2.A.60.1.5 | S-glutathionyl-2-4-dinitrobenzene [cytosol] + Estrone 3-sulfate [extracellular] + Bicarbonate [cytosol] → S-glutathionyl-2-4-dinitrobenzene [extracellular] + Estrone 3-sulfate [cytosol] + Bicarbonate [extracellular] | several | - | gp___ONE____ZERO____ZERO____SEVEN____SEVEN____FOUR____TWO____NINE____EIGHT__ | -
MNXR106125: Resistance-Nodulation-Cell Division (RND) TCDB:2.A.60.1.5 | S-glutathionyl-2-4-dinitrobenzene [cytosol] + Dehydroepiandrosterone sulfate [extracellular] + Bicarbonate [cytosol] → S-glutathionyl-2-4-dinitrobenzene [extracellular] + Dehydroepiandrosterone sulfate [cytosol] + Bicarbonate [extracellular] | several | - | gp___ONE____ZERO____ZERO____SEVEN____SEVEN____FOUR____TWO____NINE____EIGHT__ | -
MNXR106128: Resistance-Nodulation-Cell Division (RND) TCDB:2.A.60.1.5 | S-glutathionyl-2-4-dinitrobenzene [cytosol] + Bilirubin beta-diglucuronide [extracellular] + Bicarbonate [cytosol] → S-glutathionyl-2-4-dinitrobenzene [extracellular] + Bilirubin beta-diglucuronide [cytosol] + Bicarbonate [extracellular] | several | - | gp___ONE____ZERO____ZERO____SEVEN____SEVEN____FOUR____TWO____NINE____EIGHT__ | -
MNXR106131: Resistance-Nodulation-Cell Division (RND) TCDB:2.A.60.1.5 | S-glutathionyl-2-4-dinitrobenzene [cytosol] + Bicarbonate [cytosol] + Leukotriene D4 ER [extracellular] → S-glutathionyl-2-4-dinitrobenzene [extracellular] + Bicarbonate [extracellular] + Leukotriene D4 ER [cytosol] | several | - | gp___ONE____ZERO____ZERO____SEVEN____SEVEN____FOUR____TWO____NINE____EIGHT__ | -
MNXR106134: Resistance-Nodulation-Cell Division (RND) TCDB:2.A.60.1.5 | S-glutathionyl-2-4-dinitrobenzene [cytosol] + Bicarbonate [cytosol] + W-hydroxyl arachidonic acid [extracellular] → S-glutathionyl-2-4-dinitrobenzene [extracellular] + Bicarbonate [extracellular] + W-hydroxyl arachidonic acid [cytosol] | several | - | gp___ONE____ZERO____ZERO____SEVEN____SEVEN____FOUR____TWO____NINE____EIGHT__ | -
MNXR106137: Resistance-Nodulation-Cell Division (RND) TCDB:2.A.60.1.5 | Thromboxane-b2 [extracellular] + S-glutathionyl-2-4-dinitrobenzene [cytosol] + Bicarbonate [cytosol] → Thromboxane-b2 [cytosol] + S-glutathionyl-2-4-dinitrobenzene [extracellular] + Bicarbonate [extracellular] | several | - | gp___ONE____ZERO____ZERO____SEVEN____SEVEN____FOUR____TWO____NINE____EIGHT__ | -
MNXR106140: Resistance-Nodulation-Cell Division (RND) TCDB:2.A.60.1.5 | S-glutathionyl-2-4-dinitrobenzene [cytosol] + Bicarbonate [cytosol] + Leukotriene A4 cytosol [extracellular] → S-glutathionyl-2-4-dinitrobenzene [extracellular] + Bicarbonate [extracellular] + Leukotriene A4 cytosol [cytosol] | several | - | gp___ONE____ZERO____ZERO____SEVEN____SEVEN____FOUR____TWO____NINE____EIGHT__ | -
MNXR106143: Resistance-Nodulation-Cell Division (RND) TCDB:2.A.60.1.5 | S-glutathionyl-2-4-dinitrobenzene [cytosol] + Bicarbonate [cytosol] + Leukotriene B4(1-) [extracellular] → Leukotriene B4(1-) [cytosol] + S-glutathionyl-2-4-dinitrobenzene [extracellular] + Bicarbonate [extracellular] | several | - | gp___ONE____ZERO____ZERO____SEVEN____SEVEN____FOUR____TWO____NINE____EIGHT__ | -
MNXR106146: Resistance-Nodulation-Cell Division (RND) TCDB:2.A.60.1.5 | S-glutathionyl-2-4-dinitrobenzene [cytosol] + Bicarbonate [cytosol] + Leukotriene E4 cytosol [extracellular] → S-glutathionyl-2-4-dinitrobenzene [extracellular] + Bicarbonate [extracellular] + Leukotriene E4 cytosol [cytosol] | several | - | gp___ONE____ZERO____ZERO____SEVEN____SEVEN____FOUR____TWO____NINE____EIGHT__ | -
MNXR106149: Resistance-Nodulation-Cell Division (RND) TCDB:2.A.60.1.5 | S-glutathionyl-2-4-dinitrobenzene [cytosol] + Bicarbonate [cytosol] + Leukotriene F4 cytosol [extracellular] → S-glutathionyl-2-4-dinitrobenzene [extracellular] + Bicarbonate [extracellular] + Leukotriene F4 cytosol [cytosol] | several | - | gp___ONE____ZERO____ZERO____SEVEN____SEVEN____FOUR____TWO____NINE____EIGHT__ | -
MNXR106152: Resistance-Nodulation-Cell Division (RND) TCDB:2.A.60.1.5 | Bilirubin monoglucuronide [extracellular] + S-glutathionyl-2-4-dinitrobenzene [cytosol] + Bicarbonate [cytosol] → Bilirubin monoglucuronide [cytosol] + S-glutathionyl-2-4-dinitrobenzene [extracellular] + Bicarbonate [extracellular] | several | - | gp___ONE____ZERO____ZERO____SEVEN____SEVEN____FOUR____TWO____NINE____EIGHT__ | -
MNXR106155: Resistance-Nodulation-Cell Division (RND) TCDB:2.A.60.1.5 | S-glutathionyl-2-4-dinitrobenzene [cytosol] + Prostaglandin A1(1-) [extracellular] + Bicarbonate [cytosol] → S-glutathionyl-2-4-dinitrobenzene [extracellular] + Prostaglandin A1(1-) [cytosol] + Bicarbonate [extracellular] | several | - | gp___ONE____ZERO____ZERO____SEVEN____SEVEN____FOUR____TWO____NINE____EIGHT__ | -
MNXR106158: Resistance-Nodulation-Cell Division (RND) TCDB:2.A.60.1.5 | S-glutathionyl-2-4-dinitrobenzene [cytosol] + Prostaglandin A2 [extracellular] + Bicarbonate [cytosol] → S-glutathionyl-2-4-dinitrobenzene [extracellular] + Prostaglandin A2 [cytosol] + Bicarbonate [extracellular] | several | - | gp___ONE____ZERO____ZERO____SEVEN____SEVEN____FOUR____TWO____NINE____EIGHT__ | -
MNXR106161: Resistance-Nodulation-Cell Division (RND) TCDB:2.A.60.1.5 | S-glutathionyl-2-4-dinitrobenzene [cytosol] + Prostaglandin-b1 [extracellular] + Bicarbonate [cytosol] → S-glutathionyl-2-4-dinitrobenzene [extracellular] + Prostaglandin-b1 [cytosol] + Bicarbonate [extracellular] | several | - | gp___ONE____ZERO____ZERO____SEVEN____SEVEN____FOUR____TWO____NINE____EIGHT__ | -
MNXR106164: Resistance-Nodulation-Cell Division (RND) TCDB:2.A.60.1.5 | S-glutathionyl-2-4-dinitrobenzene [cytosol] + Prostaglandin-b2 [extracellular] + Bicarbonate [cytosol] → S-glutathionyl-2-4-dinitrobenzene [extracellular] + Prostaglandin-b2 [cytosol] + Bicarbonate [extracellular] | several | - | gp___ONE____ZERO____ZERO____SEVEN____SEVEN____FOUR____TWO____NINE____EIGHT__ | -
MNXR106167: Resistance-Nodulation-Cell Division (RND) TCDB:2.A.60.1.5 | S-glutathionyl-2-4-dinitrobenzene [cytosol] + Prostaglandin C1(1-) [extracellular] + Bicarbonate [cytosol] → S-glutathionyl-2-4-dinitrobenzene [extracellular] + Prostaglandin C1(1-) [cytosol] + Bicarbonate [extracellular] | several | - | gp___ONE____ZERO____ZERO____SEVEN____SEVEN____FOUR____TWO____NINE____EIGHT__ | -
MNXR106170: Resistance-Nodulation-Cell Division (RND) TCDB:2.A.60.1.5 | S-glutathionyl-2-4-dinitrobenzene [cytosol] + Prostaglandin-c2 [extracellular] + Bicarbonate [cytosol] → S-glutathionyl-2-4-dinitrobenzene [extracellular] + Prostaglandin-c2 [cytosol] + Bicarbonate [extracellular] | several | - | gp___ONE____ZERO____ZERO____SEVEN____SEVEN____FOUR____TWO____NINE____EIGHT__ | -
MNXR106173: Resistance-Nodulation-Cell Division (RND) TCDB:2.A.60.1.5 | S-glutathionyl-2-4-dinitrobenzene [cytosol] + Prostaglandin-d1 [extracellular] + Bicarbonate [cytosol] → S-glutathionyl-2-4-dinitrobenzene [extracellular] + Prostaglandin-d1 [cytosol] + Bicarbonate [extracellular] | several | - | gp___ONE____ZERO____ZERO____SEVEN____SEVEN____FOUR____TWO____NINE____EIGHT__ | -
MNXR106176: Resistance-Nodulation-Cell Division (RND) TCDB:2.A.60.1.5 | S-glutathionyl-2-4-dinitrobenzene [cytosol] + Bicarbonate [cytosol] + Prostaglandin D2 [extracellular] → S-glutathionyl-2-4-dinitrobenzene [extracellular] + Bicarbonate [extracellular] + Prostaglandin D2 [cytosol] | several | - | gp___ONE____ZERO____ZERO____SEVEN____SEVEN____FOUR____TWO____NINE____EIGHT__ | -
MNXR106179: Resistance-Nodulation-Cell Division (RND) TCDB:2.A.60.1.5 | S-glutathionyl-2-4-dinitrobenzene [cytosol] + Prostaglandin-d3 [extracellular] + Bicarbonate [cytosol] → S-glutathionyl-2-4-dinitrobenzene [extracellular] + Prostaglandin-d3 [cytosol] + Bicarbonate [extracellular] | several | - | gp___ONE____ZERO____ZERO____SEVEN____SEVEN____FOUR____TWO____NINE____EIGHT__ | -
MNXR106185: Resistance-Nodulation-Cell Division (RND) TCDB:2.A.60.1.5 | S-glutathionyl-2-4-dinitrobenzene [cytosol] + Prostaglandin E3 [extracellular] + Bicarbonate [cytosol] → S-glutathionyl-2-4-dinitrobenzene [extracellular] + Prostaglandin E3 [cytosol] + Bicarbonate [extracellular] | several | - | gp___ONE____ZERO____ZERO____SEVEN____SEVEN____FOUR____TWO____NINE____EIGHT__ | -
MNXR106188: Resistance-Nodulation-Cell Division (RND) TCDB:2.A.60.1.5 | S-glutathionyl-2-4-dinitrobenzene [cytosol] + Prostaglandin-f1alpha [extracellular] + Bicarbonate [cytosol] → S-glutathionyl-2-4-dinitrobenzene [extracellular] + Prostaglandin-f1alpha [cytosol] + Bicarbonate [extracellular] | several | - | gp___ONE____ZERO____ZERO____SEVEN____SEVEN____FOUR____TWO____NINE____EIGHT__ | -
MNXR106191: Resistance-Nodulation-Cell Division (RND) TCDB:2.A.60.1.5 | S-glutathionyl-2-4-dinitrobenzene [cytosol] + Bicarbonate [cytosol] + Prostaglandin F2alpha [extracellular] → S-glutathionyl-2-4-dinitrobenzene [extracellular] + Bicarbonate [extracellular] + Prostaglandin F2alpha [cytosol] | several | - | gp___ONE____ZERO____ZERO____SEVEN____SEVEN____FOUR____TWO____NINE____EIGHT__ | -
MNXR106194: Resistance-Nodulation-Cell Division (RND) TCDB:2.A.60.1.5 | S-glutathionyl-2-4-dinitrobenzene [cytosol] + Prostaglandin-f2beta [extracellular] + Bicarbonate [cytosol] → S-glutathionyl-2-4-dinitrobenzene [extracellular] + Prostaglandin-f2beta [cytosol] + Bicarbonate [extracellular] | several | - | gp___ONE____ZERO____ZERO____SEVEN____SEVEN____FOUR____TWO____NINE____EIGHT__ | -
MNXR106197: Resistance-Nodulation-Cell Division (RND) TCDB:2.A.60.1.5 | S-glutathionyl-2-4-dinitrobenzene [cytosol] + Prostaglandin-g2 [extracellular] + Bicarbonate [cytosol] → S-glutathionyl-2-4-dinitrobenzene [extracellular] + Prostaglandin-g2 [cytosol] + Bicarbonate [extracellular] | several | - | gp___ONE____ZERO____ZERO____SEVEN____SEVEN____FOUR____TWO____NINE____EIGHT__ | -
MNXR106200: Resistance-Nodulation-Cell Division (RND) TCDB:2.A.60.1.5 | S-glutathionyl-2-4-dinitrobenzene [cytosol] + Bicarbonate [cytosol] + Prostaglandin H2 [extracellular] → Prostaglandin H2 [cytosol] + Bicarbonate [extracellular] + S-glutathionyl-2-4-dinitrobenzene [extracellular] | several | - | gp___ONE____ZERO____ZERO____SEVEN____SEVEN____FOUR____TWO____NINE____EIGHT__ | -
MNXR106203: Resistance-Nodulation-Cell Division (RND) TCDB:2.A.60.1.5 | S-glutathionyl-2-4-dinitrobenzene [cytosol] + Bicarbonate [cytosol] + Prostaglandin I2 [extracellular] → S-glutathionyl-2-4-dinitrobenzene [extracellular] + Bicarbonate [extracellular] + Prostaglandin I2 [cytosol] | several | - | gp___ONE____ZERO____ZERO____SEVEN____SEVEN____FOUR____TWO____NINE____EIGHT__ | -
MNXR106151: Resistance-Nodulation-Cell Division (RND) TCDB:2.A.60.1.5 | Glutathionyl-leuc4 [cytosol] + Bilirubin monoglucuronide [extracellular] + Bicarbonate [cytosol] → Bicarbonate [extracellular] + Glutathionyl-leuc4 [extracellular] + Bilirubin monoglucuronide [cytosol] | several | - | gp___ONE____ZERO____ZERO____SEVEN____SEVEN____FOUR____TWO____NINE____EIGHT__ | -
MNXR106066: Resistance-Nodulation-Cell Division (RND) TCDB:2.A.60.1.14 | Taurolithocholate [extracellular] + Glutathionyl-leuc4 [cytosol] + Bicarbonate [cytosol] → Taurolithocholate [cytosol] + Glutathionyl-leuc4 [extracellular] + Bicarbonate [extracellular] | several | - | gp___ONE____ZERO____ZERO____SEVEN____SEVEN____ONE____SEVEN____EIGHT____ZERO__ or gp___ONE____ZERO____ZERO____SEVEN____SEVEN____ONE____FOUR____EIGHT____SEVEN__ | -
MNXR106069: Resistance-Nodulation-Cell Division (RND) TCDB:2.A.60.1.14 | Glycolithocholate [extracellular] + Glutathionyl-leuc4 [cytosol] + Bicarbonate [cytosol] → Glycolithocholate [cytosol] + Glutathionyl-leuc4 [extracellular] + Bicarbonate [extracellular] | several | - | gp___ONE____ZERO____ZERO____SEVEN____SEVEN____ONE____SEVEN____EIGHT____ZERO__ or gp___ONE____ZERO____ZERO____SEVEN____SEVEN____ONE____FOUR____EIGHT____SEVEN__ | -
MNXR106081: Resistance-Nodulation-Cell Division (RND) TCDB:2.A.60.1.14 | Sulfoglycolithocholate(2-) [extracellular] + Glutathionyl-leuc4 [cytosol] + Bicarbonate [cytosol] → Sulfoglycolithocholate(2-) [cytosol] + Glutathionyl-leuc4 [extracellular] + Bicarbonate [extracellular] | several | - | gp___ONE____ZERO____ZERO____SEVEN____SEVEN____ONE____SEVEN____EIGHT____ZERO__ or gp___ONE____ZERO____ZERO____SEVEN____SEVEN____ONE____FOUR____EIGHT____SEVEN__ | -
MNXR106100: Resistance-Nodulation-Cell Division (RND) TCDB:2.A.60.1.14 | Glutathionyl-leuc4 [cytosol] + Bilirubin cytosol [extracellular] + Bicarbonate [cytosol] → Glutathionyl-leuc4 [extracellular] + Bilirubin cytosol [cytosol] + Bicarbonate [extracellular] | several | - | gp___ONE____ZERO____ZERO____SEVEN____SEVEN____ONE____SEVEN____EIGHT____ZERO__ or gp___ONE____ZERO____ZERO____SEVEN____SEVEN____ONE____FOUR____EIGHT____SEVEN__ | -
MNXR106103: Resistance-Nodulation-Cell Division (RND) TCDB:2.A.60.1.14 | Glutathionyl-leuc4 [cytosol] + Bicarbonate [cytosol] + L-Thyroxine [extracellular] → Glutathionyl-leuc4 [extracellular] + Bicarbonate [extracellular] + L-Thyroxine [cytosol] | several | - | gp___ONE____ZERO____ZERO____SEVEN____SEVEN____ONE____SEVEN____EIGHT____ZERO__ or gp___ONE____ZERO____ZERO____SEVEN____SEVEN____ONE____FOUR____EIGHT____SEVEN__ | -
MNXR106106: Resistance-Nodulation-Cell Division (RND) TCDB:2.A.60.1.14 | Glutathionyl-leuc4 [cytosol] + Bicarbonate [cytosol] + Triiodothyronine [extracellular] → Glutathionyl-leuc4 [extracellular] + Bicarbonate [extracellular] + Triiodothyronine [cytosol] | several | - | gp___ONE____ZERO____ZERO____SEVEN____SEVEN____ONE____SEVEN____EIGHT____ZERO__ or gp___ONE____ZERO____ZERO____SEVEN____SEVEN____ONE____FOUR____EIGHT____SEVEN__ | -
MNXR106109: Resistance-Nodulation-Cell Division (RND) TCDB:2.A.60.1.14 | Reverse-triiodthyronine [extracellular] + Glutathionyl-leuc4 [cytosol] + Bicarbonate [cytosol] → Reverse-triiodthyronine [cytosol] + Glutathionyl-leuc4 [extracellular] + Bicarbonate [extracellular] | several | - | gp___ONE____ZERO____ZERO____SEVEN____SEVEN____ONE____SEVEN____EIGHT____ZERO__ or gp___ONE____ZERO____ZERO____SEVEN____SEVEN____ONE____FOUR____EIGHT____SEVEN__ | -
MNXR106118: Resistance-Nodulation-Cell Division (RND) TCDB:2.A.60.1.5 | Glutathionyl-leuc4 [cytosol] + Bicarbonate [cytosol] + Leukotriene C4 ER [extracellular] → Glutathionyl-leuc4 [extracellular] + Bicarbonate [extracellular] + Leukotriene C4 ER [cytosol] | several | - | gp___ONE____ZERO____ZERO____SEVEN____SEVEN____FOUR____TWO____NINE____EIGHT__ | -
MNXR106121: Resistance-Nodulation-Cell Division (RND) TCDB:2.A.60.1.5 | Estrone 3-sulfate [extracellular] + Glutathionyl-leuc4 [cytosol] + Bicarbonate [cytosol] → Estrone 3-sulfate [cytosol] + Glutathionyl-leuc4 [extracellular] + Bicarbonate [extracellular] | several | - | gp___ONE____ZERO____ZERO____SEVEN____SEVEN____FOUR____TWO____NINE____EIGHT__ | -
MNXR106124: Resistance-Nodulation-Cell Division (RND) TCDB:2.A.60.1.5 | Glutathionyl-leuc4 [cytosol] + Dehydroepiandrosterone sulfate [extracellular] + Bicarbonate [cytosol] → Glutathionyl-leuc4 [extracellular] + Dehydroepiandrosterone sulfate [cytosol] + Bicarbonate [extracellular] | several | - | gp___ONE____ZERO____ZERO____SEVEN____SEVEN____FOUR____TWO____NINE____EIGHT__ | -
MNXR106127: Resistance-Nodulation-Cell Division (RND) TCDB:2.A.60.1.5 | Glutathionyl-leuc4 [cytosol] + Bilirubin beta-diglucuronide [extracellular] + Bicarbonate [cytosol] → Glutathionyl-leuc4 [extracellular] + Bilirubin beta-diglucuronide [cytosol] + Bicarbonate [extracellular] | several | - | gp___ONE____ZERO____ZERO____SEVEN____SEVEN____FOUR____TWO____NINE____EIGHT__ | -
MNXR106130: Resistance-Nodulation-Cell Division (RND) TCDB:2.A.60.1.5 | Glutathionyl-leuc4 [cytosol] + Bicarbonate [cytosol] + Leukotriene D4 ER [extracellular] → Glutathionyl-leuc4 [extracellular] + Bicarbonate [extracellular] + Leukotriene D4 ER [cytosol] | several | - | gp___ONE____ZERO____ZERO____SEVEN____SEVEN____FOUR____TWO____NINE____EIGHT__ | -
MNXR106133: Resistance-Nodulation-Cell Division (RND) TCDB:2.A.60.1.5 | Glutathionyl-leuc4 [cytosol] + Bicarbonate [cytosol] + W-hydroxyl arachidonic acid [extracellular] → Glutathionyl-leuc4 [extracellular] + Bicarbonate [extracellular] + W-hydroxyl arachidonic acid [cytosol] | several | - | gp___ONE____ZERO____ZERO____SEVEN____SEVEN____FOUR____TWO____NINE____EIGHT__ | -
MNXR106136: Resistance-Nodulation-Cell Division (RND) TCDB:2.A.60.1.5 | Thromboxane-b2 [extracellular] + Glutathionyl-leuc4 [cytosol] + Bicarbonate [cytosol] → Thromboxane-b2 [cytosol] + Glutathionyl-leuc4 [extracellular] + Bicarbonate [extracellular] | several | - | gp___ONE____ZERO____ZERO____SEVEN____SEVEN____FOUR____TWO____NINE____EIGHT__ | -
MNXR106139: Resistance-Nodulation-Cell Division (RND) TCDB:2.A.60.1.5 | Glutathionyl-leuc4 [cytosol] + Bicarbonate [cytosol] + Leukotriene A4 cytosol [extracellular] → Glutathionyl-leuc4 [extracellular] + Bicarbonate [extracellular] + Leukotriene A4 cytosol [cytosol] | several | - | gp___ONE____ZERO____ZERO____SEVEN____SEVEN____FOUR____TWO____NINE____EIGHT__ | -
MNXR106142: Resistance-Nodulation-Cell Division (RND) TCDB:2.A.60.1.5 | Glutathionyl-leuc4 [cytosol] + Bicarbonate [cytosol] + Leukotriene B4(1-) [extracellular] → Glutathionyl-leuc4 [extracellular] + Bicarbonate [extracellular] + Leukotriene B4(1-) [cytosol] | several | - | gp___ONE____ZERO____ZERO____SEVEN____SEVEN____FOUR____TWO____NINE____EIGHT__ | -
MNXR106145: Resistance-Nodulation-Cell Division (RND) TCDB:2.A.60.1.5 | Glutathionyl-leuc4 [cytosol] + Bicarbonate [cytosol] + Leukotriene E4 cytosol [extracellular] → Glutathionyl-leuc4 [extracellular] + Bicarbonate [extracellular] + Leukotriene E4 cytosol [cytosol] | several | - | gp___ONE____ZERO____ZERO____SEVEN____SEVEN____FOUR____TWO____NINE____EIGHT__ | -
MNXR106148: Resistance-Nodulation-Cell Division (RND) TCDB:2.A.60.1.5 | Glutathionyl-leuc4 [cytosol] + Bicarbonate [cytosol] + Leukotriene F4 cytosol [extracellular] → Glutathionyl-leuc4 [extracellular] + Bicarbonate [extracellular] + Leukotriene F4 cytosol [cytosol] | several | - | gp___ONE____ZERO____ZERO____SEVEN____SEVEN____FOUR____TWO____NINE____EIGHT__ | -
MNXR106154: Resistance-Nodulation-Cell Division (RND) TCDB:2.A.60.1.5 | Glutathionyl-leuc4 [cytosol] + Prostaglandin A1(1-) [extracellular] + Bicarbonate [cytosol] → Glutathionyl-leuc4 [extracellular] + Prostaglandin A1(1-) [cytosol] + Bicarbonate [extracellular] | several | - | gp___ONE____ZERO____ZERO____SEVEN____SEVEN____FOUR____TWO____NINE____EIGHT__ | -
MNXR106157: Resistance-Nodulation-Cell Division (RND) TCDB:2.A.60.1.5 | Glutathionyl-leuc4 [cytosol] + Prostaglandin A2 [extracellular] + Bicarbonate [cytosol] → Glutathionyl-leuc4 [extracellular] + Prostaglandin A2 [cytosol] + Bicarbonate [extracellular] | several | - | gp___ONE____ZERO____ZERO____SEVEN____SEVEN____FOUR____TWO____NINE____EIGHT__ | -
MNXR106160: Resistance-Nodulation-Cell Division (RND) TCDB:2.A.60.1.5 | Bicarbonate [cytosol] + Glutathionyl-leuc4 [cytosol] + Prostaglandin-b1 [extracellular] → Glutathionyl-leuc4 [extracellular] + Prostaglandin-b1 [cytosol] + Bicarbonate [extracellular] | several | - | gp___ONE____ZERO____ZERO____SEVEN____SEVEN____FOUR____TWO____NINE____EIGHT__ | -
MNXR106163: Resistance-Nodulation-Cell Division (RND) TCDB:2.A.60.1.5 | Glutathionyl-leuc4 [cytosol] + Prostaglandin-b2 [extracellular] + Bicarbonate [cytosol] → Glutathionyl-leuc4 [extracellular] + Prostaglandin-b2 [cytosol] + Bicarbonate [extracellular] | several | - | gp___ONE____ZERO____ZERO____SEVEN____SEVEN____FOUR____TWO____NINE____EIGHT__ | -
MNXR106166: Resistance-Nodulation-Cell Division (RND) TCDB:2.A.60.1.5 | Glutathionyl-leuc4 [cytosol] + Prostaglandin C1(1-) [extracellular] + Bicarbonate [cytosol] → Glutathionyl-leuc4 [extracellular] + Prostaglandin C1(1-) [cytosol] + Bicarbonate [extracellular] | several | - | gp___ONE____ZERO____ZERO____SEVEN____SEVEN____FOUR____TWO____NINE____EIGHT__ | -
MNXR106169: Resistance-Nodulation-Cell Division (RND) TCDB:2.A.60.1.5 | Glutathionyl-leuc4 [cytosol] + Prostaglandin-c2 [extracellular] + Bicarbonate [cytosol] → Glutathionyl-leuc4 [extracellular] + Prostaglandin-c2 [cytosol] + Bicarbonate [extracellular] | several | - | gp___ONE____ZERO____ZERO____SEVEN____SEVEN____FOUR____TWO____NINE____EIGHT__ | -
MNXR106172: Resistance-Nodulation-Cell Division (RND) TCDB:2.A.60.1.5 | Bicarbonate [cytosol] + Glutathionyl-leuc4 [cytosol] + Prostaglandin-d1 [extracellular] → Glutathionyl-leuc4 [extracellular] + Prostaglandin-d1 [cytosol] + Bicarbonate [extracellular] | several | - | gp___ONE____ZERO____ZERO____SEVEN____SEVEN____FOUR____TWO____NINE____EIGHT__ | -
MNXR106175: Resistance-Nodulation-Cell Division (RND) TCDB:2.A.60.1.5 | Glutathionyl-leuc4 [cytosol] + Bicarbonate [cytosol] + Prostaglandin D2 [extracellular] → Glutathionyl-leuc4 [extracellular] + Bicarbonate [extracellular] + Prostaglandin D2 [cytosol] | several | - | gp___ONE____ZERO____ZERO____SEVEN____SEVEN____FOUR____TWO____NINE____EIGHT__ | -
MNXR106178: Resistance-Nodulation-Cell Division (RND) TCDB:2.A.60.1.5 | Glutathionyl-leuc4 [cytosol] + Prostaglandin-d3 [extracellular] + Bicarbonate [cytosol] → Glutathionyl-leuc4 [extracellular] + Prostaglandin-d3 [cytosol] + Bicarbonate [extracellular] | several | - | gp___ONE____ZERO____ZERO____SEVEN____SEVEN____FOUR____TWO____NINE____EIGHT__ | -
MNXR106184: Resistance-Nodulation-Cell Division (RND) TCDB:2.A.60.1.5 | Glutathionyl-leuc4 [cytosol] + Prostaglandin E3 [extracellular] + Bicarbonate [cytosol] → Glutathionyl-leuc4 [extracellular] + Prostaglandin E3 [cytosol] + Bicarbonate [extracellular] | several | - | gp___ONE____ZERO____ZERO____SEVEN____SEVEN____FOUR____TWO____NINE____EIGHT__ | -
MNXR106187: Resistance-Nodulation-Cell Division (RND) TCDB:2.A.60.1.5 | Glutathionyl-leuc4 [cytosol] + Prostaglandin-f1alpha [extracellular] + Bicarbonate [cytosol] → Glutathionyl-leuc4 [extracellular] + Prostaglandin-f1alpha [cytosol] + Bicarbonate [extracellular] | several | - | gp___ONE____ZERO____ZERO____SEVEN____SEVEN____FOUR____TWO____NINE____EIGHT__ | -
MNXR106190: Resistance-Nodulation-Cell Division (RND) TCDB:2.A.60.1.5 | Glutathionyl-leuc4 [cytosol] + Bicarbonate [cytosol] + Prostaglandin F2alpha [extracellular] → Prostaglandin F2alpha [cytosol] + Glutathionyl-leuc4 [extracellular] + Bicarbonate [extracellular] | several | - | gp___ONE____ZERO____ZERO____SEVEN____SEVEN____FOUR____TWO____NINE____EIGHT__ | -
MNXR106193: Resistance-Nodulation-Cell Division (RND) TCDB:2.A.60.1.5 | Glutathionyl-leuc4 [cytosol] + Prostaglandin-f2beta [extracellular] + Bicarbonate [cytosol] → Glutathionyl-leuc4 [extracellular] + Prostaglandin-f2beta [cytosol] + Bicarbonate [extracellular] | several | - | gp___ONE____ZERO____ZERO____SEVEN____SEVEN____FOUR____TWO____NINE____EIGHT__ | -
MNXR106196: Resistance-Nodulation-Cell Division (RND) TCDB:2.A.60.1.5 | Glutathionyl-leuc4 [cytosol] + Prostaglandin-g2 [extracellular] + Bicarbonate [cytosol] → Glutathionyl-leuc4 [extracellular] + Prostaglandin-g2 [cytosol] + Bicarbonate [extracellular] | several | - | gp___ONE____ZERO____ZERO____SEVEN____SEVEN____FOUR____TWO____NINE____EIGHT__ | -
MNXR106199: Resistance-Nodulation-Cell Division (RND) TCDB:2.A.60.1.5 | Glutathionyl-leuc4 [cytosol] + Bicarbonate [cytosol] + Prostaglandin H2 [extracellular] → Glutathionyl-leuc4 [extracellular] + Bicarbonate [extracellular] + Prostaglandin H2 [cytosol] | several | - | gp___ONE____ZERO____ZERO____SEVEN____SEVEN____FOUR____TWO____NINE____EIGHT__ | -
MNXR106202: Resistance-Nodulation-Cell Division (RND) TCDB:2.A.60.1.5 | Glutathionyl-leuc4 [cytosol] + Bicarbonate [cytosol] + Prostaglandin I2 [extracellular] → Glutathionyl-leuc4 [extracellular] + Bicarbonate [extracellular] + Prostaglandin I2 [cytosol] | several | - | gp___ONE____ZERO____ZERO____SEVEN____SEVEN____FOUR____TWO____NINE____EIGHT__ | -
MNXR163355: Glycoside-Pentoside-Hexuronide (Gph):Cation Symporter Tcdb:2.A.28.1.1 | Sodium [extracellular] + Glycocholate [extracellular] → Glycocholate [cytosol] + Sodium [cytosol] | several | - | gp___ONE____ZERO____ZERO____SEVEN____FIVE____SIX____NINE____NINE____EIGHT__ | -
MNXR105872: Y+LAT2 Utilized transport | L-Citrulline [cytosol] + L-Leucine [extracellular] + Sodium [extracellular] → L-Citrulline [extracellular] + L-Leucine [cytosol] + Sodium [cytosol] | several | - | gp___ONE____ZERO____ZERO____SEVEN____SIX____ZERO____FOUR____ZERO____THREE__ | -
CGLYt3: Cys-Gly transport in via proton symport | Cys Gly [extracellular] + 2 H+ [extracellular] → Cys Gly [cytosol] + 2 H+ [cytosol] | several | - | gp___ONE____ZERO____ZERO____SEVEN____SIX____SIX____ZERO____ZERO____ONE__ | -
MNXR95224: Acetyl-coa transport | Acetyl-CoA [cytosol] ⇌ Acetyl-CoA [Golgi apparatus] | several | - | gp___ONE____ZERO____ZERO____SEVEN____FIVE____SIX____FOUR____ONE____FIVE__ | -
MNXR95224~: Acetyl-coa transport | Acetyl-CoA [cytosol] ⇌ Acetyl-CoA [endoplasmic reticulum] | several | - | gp___ONE____ZERO____ZERO____SEVEN____FIVE____SIX____FOUR____ONE____FIVE__ | -
MNXR95230: Acetone transport via proton symport | Acetone [extracellular] + H+ [extracellular] ⇌ Acetone [cytosol] + H+ [cytosol] | several | - | gp___ONE____ZERO____ZERO____SEVEN____SEVEN____FIVE____ZERO____ZERO____FOUR__ or gp___ONE____ZERO____ZERO____SEVEN____SEVEN____TWO____ONE____TWO____TWO__ or gp___ONE____ZERO____ZERO____SEVEN____SIX____EIGHT____FOUR____ZERO____SEVEN__ | -
MNXR95230~: Acetone mitochondrial transport via proton symport | Acetone [cytosol] + H+ [cytosol] ⇌ Acetone [mitochondrion] + H+ [mitochondrion] | several | - | gp___ONE____ZERO____ZERO____SEVEN____SEVEN____FIVE____ZERO____ZERO____FOUR__ | -
MNXR152781: N-acetylneuraminate transport into lysososme | N-Acetylneuraminate [cytosol] + H+ [cytosol] ⇌ N-Acetylneuraminate [compartment l] + H+ [compartment l] | several | - | gp___ONE____ZERO____ZERO____SEVEN____FIVE____SEVEN____EIGHT____EIGHT____SEVEN__ | -
MNXR95445: Adenine transport via diffusion | Adenine [extracellular] ⇌ Adenine [cytosol] | several | - | gp___ONE____ZERO____ZERO____SEVEN____SIX____ONE____NINE____SIX____SIX__ | -
MNXR95460: Adenosine facilated transport in cytosol | Adenosine [extracellular] ⇌ Adenosine [cytosol] | several | - | gp___ONE____ZERO____ZERO____SEVEN____SIX____ONE____NINE____SIX____SIX__ or gp___ONE____ZERO____ZERO____SEVEN____FIVE____FOUR____SEVEN____NINE____TWO__ | -
MNXR190595: Adenosine transport in via proton symport | H+ [extracellular] + Adenosine [extracellular] ⇌ H+ [cytosol] + Adenosine [cytosol] | several | - | gp___ONE____ZERO____ZERO____SEVEN____FIVE____EIGHT____THREE____THREE____FIVE__ or gp___ONE____ZERO____ZERO____SEVEN____FIVE____EIGHT____NINE____NINE____EIGHT__ | -
MNXR95460~: Adenosine facilated transport from lysosome | Adenosine [compartment l] ⇌ Adenosine [cytosol] | several | - | gp___ONE____ZERO____ZERO____SEVEN____SIX____SEVEN____FOUR____FIVE____THREE__ | -